SRR9274711.asm1 (Gibbons-Lab/2021_microbiome_course_data): Lysine biosynthesis
Organism: an organism or community that the file does not name
3 reactions and 2 genes.
The model file names no subsystems; reactions are grouped by the subsystem or pathway that their identifiers have in BiGG, VMH, KEGG or MetaCyc, so a group may be only a fragment of its pathway.

1. L-2,3,4,5-tetrahydrodipicolinate N2-acetyltransferase, EC 2.3.1.-, 2.3.1.89
   Acetyl-CoA + H2O + 2,3,4,5-Tetrahydrodipicolinate <=> Coenzyme A + N-Acetyl-L-2-amino-6-oxopimelate  (cytosol)

2. E N-acetyl-L,L-diaminopimelate aminotransferase, EC 2.6.1.-
   L-Glutamate + N-Acetyl-L-2-amino-6-oxopimelate <=> 2-Oxoglutarate + N6-Acetyl-LL-2,6-diaminoheptanedioate  (cytosol)
   Genes: k141_17_84

3. N-acetyl-L,L-diaminopimelate deacetylase, EC 3.5.1.47
   H2O + N6-Acetyl-LL-2,6-diaminoheptanedioate <=> LL-2,6-Diaminoheptanedioate + Acetate  (cytosol)
   Genes: k141_37_10

Genes: k141_17_84, k141_37_10